Path2Models BMID000000140254: Citrate cycle (TCA cycle)
Organism: Halobacterium salinarum (strain ATCC 700922 / JCM 11081 / NRC-1)
25 reactions and 22 genes.
The model assigns no subsystems; reactions are grouped by the KEGG pathway of their KEGG reaction, so a group may be only a fragment of its pathway. Arrows are two-way because the pipeline did not curate directions.

1. oxalosuccinate carboxy-lyase (2-oxoglutarate-forming) (MNXR5404_i), EC 1.1.1.41, 1.1.1.42, 4.1.1.-
   H(+) + oxalatosuccinate(3-) ⇌ CO(2) + 2-oxoglutarate  (intracellular)
   Genes: icd [VNG1873G]

2. 2-oxoglutarate:ferredoxin oxidoreductase (decarboxylating) (MNXR3972_i), EC 1.2.7.3
   2 H(+) + CO(2) + 2 reduced ferredoxin + succinyl-CoA(5-) ⇌ CoA + 2 oxidized ferredoxin + 2-oxoglutarate  (intracellular)
   Genes: VNG_RS01845 [VNG0473G] or VNG_RS01850 [VNG0474G] or VNG_RS04385 [VNG1125G] or VNG_RS04390 [VNG1128G] or lpdA [VNG2220G]

3. Isocitrate:NAD+ oxidoreductase (decarboxylating) (MNXR31728_i), EC 1.1.1.286, 1.1.1.41
   NAD(+) + isocitrate(3-) ⇌ NADH(2-) + CO(2) + 2-oxoglutarate  (intracellular)
   Genes: icd [VNG1873G]

4. R00621 (MNXR59171_i), EC 1.2.4.2
   2 H(+) + 2-oxoglutarate + Thiamine diphosphate ⇌ CO(2) + 3-Carboxy-1-hydroxypropyl-ThPP  (intracellular)
   Genes: VNG_RS01845 [VNG0473G] or VNG_RS01850 [VNG0474G] or VNG_RS04385 [VNG1125G] or VNG_RS04390 [VNG1128G] or lpdA [VNG2220G]

5. R03316 (MNXR59473_i), EC 1.2.4.2
   [Dihydrolipoyllysine-residue succinyltransferase] S-succinyldihydrolipoyllysine + Thiamine diphosphate ⇌ 3-Carboxy-1-hydroxypropyl-ThPP + Enzyme N6-(lipoyl)lysine  (intracellular)
   Genes: VNG_RS01845 [VNG0473G] or VNG_RS01850 [VNG0474G] or VNG_RS04385 [VNG1125G] or VNG_RS04390 [VNG1128G] or lpdA [VNG2220G]

6. R03270 (MNXR59470_i), EC 1.2.4.1
   H(+) + [Dihydrolipoyllysine-residue acetyltransferase] S-acetyldihydrolipoyllysine + Thiamine diphosphate ⇌ 2-Hydroxyethyl-ThPP + Enzyme N6-(lipoyl)lysine  (intracellular)
   Genes: VNG_RS07485 [VNG1926G] or pdhA [VNG2217G] or VNG_RS08645 [VNG2218G] or VNG_RS08650 [VNG2219G] or lpdA [VNG2220G]

7. pyruvate:thiamin diphosphate acetaldehydetransferase (decarboxylating) (MNXR59103_i), EC 1.2.4.1, 2.2.1.6, 4.1.1.1
   H(+) + H(+) + pyruvate + Thiamine diphosphate ⇌ CO(2) + 2-Hydroxyethyl-ThPP  (intracellular)
   Genes: VNG_RS07485 [VNG1926G] or pdhA [VNG2217G] or VNG_RS08645 [VNG2218G] or VNG_RS08650 [VNG2219G] or lpdA [VNG2220G]

8. pyruvate:ferredoxin 2-oxidoreductase (CoA-acetylating) (MNXR56605_i), EC 1.2.7.-, 1.2.7.1
   H(+) + CO(2) + reduced ferredoxin + acetyl-CoA(4-) ⇌ CoA + oxidized ferredoxin + pyruvate  (intracellular)
   Genes: VNG_RS07485 [VNG1926G] or pdhA [VNG2217G] or VNG_RS08645 [VNG2218G] or VNG_RS08650 [VNG2219G] or lpdA [VNG2220G]

9. ATP:oxaloacetate carboxy-lyase (transphosphorylating;phosphoenolpyruvate-forming) (MNXR4383_i), EC 4.1.1.49
   CO(2) + ADP + phosphoenolpyruvate ⇌ ATP + oxaloacetate  (intracellular)
   Genes: ppcA [VNG2259C]

10. acetyl-CoA:oxaloacetate C-acetyltransferase (thioester-hydrolysing) (MNXR1298_i), EC 2.3.3.1, 2.3.3.3, 4.1.3.7
   H2O + acetyl-CoA(4-) + oxaloacetate ⇌ H(+) + CoA + citrate  (intracellular)
   Genes: citZ [VNG2102G] or VNG_RS02480 [VNG0627G]

11. citrate hydro-lyase (cis-aconitate-forming) (MNXR443_i), EC 4.2.1.3, 4.2.1.4
   H2O + cis-aconitate(3-) ⇌ citrate  (intracellular)
   Genes: VNG_RS10065 [VNG2574G]

12. acetyl-CoA:oxaloacetate C-acetyltransferase [(pro-S)-carboxymethyl-forming, ADP-phosphorylating] (MNXR389_i), EC 2.3.3.8, 4.1.3.6
   CoA + citrate + ATP ⇌ acetyl-CoA(4-) + oxaloacetate + ADP + phosphate  (intracellular)
   Genes: citZ [VNG2102G] or VNG_RS02480 [VNG0627G]

13. acetyl-CoA:enzyme N6-(dihydrolipoyl)lysine S-acetyltransferase (MNXR15075_i), EC 2.3.1.12
   dihydrolipoylprotein + acetyl-CoA(4-) ⇌ CoA + [Dihydrolipoyllysine-residue acetyltransferase] S-acetyldihydrolipoyllysine  (intracellular)
   Genes: VNG_RS08650 [VNG2219G] or VNG_RS07485 [VNG1926G] or pdhA [VNG2217G] or VNG_RS08645 [VNG2218G] or lpdA [VNG2220G]

14. (S)-malate:NAD+ oxidoreductase (MNXR3464_i), EC 1.1.1.299, 1.1.1.37, 1.1.1.38
   H(+) + NADH(2-) + oxaloacetate ⇌ NAD(+) + (S)-malate  (intracellular)
   Genes: mdh [VNG2367G]

15. (S)-malate hydro-lyase (fumarate-forming) (MNXR2338_i), EC 4.2.1.2
   H2O + fumarate(2-) ⇌ (S)-malate  (intracellular)
   Genes: VNG_RS05290 [VNG1356G]

16. enzyme N6-(dihydrolipoyl)lysine:NAD+ oxidoreductase (MNXR60456_i), EC 1.8.1.4
   H(+) + NADH(2-) + Enzyme N6-(lipoyl)lysine ⇌ dihydrolipoylprotein + NAD(+)  (intracellular)
   Genes: lpdA [VNG2220G] or VNG_RS01845 [VNG0473G] or VNG_RS01850 [VNG0474G] or VNG_RS04385 [VNG1125G] or VNG_RS04390 [VNG1128G] or VNG_RS07485 [VNG1926G] or pdhA [VNG2217G] or VNG_RS08645 [VNG2218G] or VNG_RS08650 [VNG2219G]

17. succinyl-CoA:enzyme N6-(dihydrolipoyl)lysine S-succinyltransferase (MNXR15076_i), EC 2.3.1.61
   dihydrolipoylprotein + succinyl-CoA(5-) ⇌ CoA + [Dihydrolipoyllysine-residue succinyltransferase] S-succinyldihydrolipoyllysine  (intracellular)
   Genes: VNG_RS01845 [VNG0473G] or VNG_RS01850 [VNG0474G] or VNG_RS04385 [VNG1125G] or VNG_RS04390 [VNG1128G] or lpdA [VNG2220G]

18. GTP:oxaloacetate carboxy-lyase (adding GTP;phosphoenolpyruvate-forming) (MNXR55831_i), EC 4.1.1.32
   H(+) + oxaloacetate + GTP ⇌ CO(2) + GDP(2-) + phosphoenolpyruvate  (intracellular)
   Genes: ppcA [VNG2259C]

19. ITP:oxaloacetate carboxy-lyase (adding ITP; phosphoenolpyruvate-forming) (MNXR57656_i), EC 4.1.1.32, 4.1.1.49
   H(+) + CO(2) + phosphoenolpyruvate + IDP ⇌ ITP(3-) + oxaloacetate  (intracellular)
   Genes: ppcA [VNG2259C]

20. Succinate:CoA ligase (IDP-forming) (MNXR59181_i), EC 6.2.1.4
   H(+) + phosphate + IDP + succinyl-CoA(5-) ⇌ CoA + succinate(2-) + ITP(3-)  (intracellular)
   Genes: sucC [VNG1541G] or sucD [VNG1542G]

21. Succinate:CoA ligase (ADP-forming) (MNXR4958_i), EC 6.2.1.4, 6.2.1.5
   ADP + phosphate + succinyl-CoA(5-) ⇌ CoA + succinate(2-) + ATP  (intracellular)
   Genes: sucC [VNG1541G] or sucD [VNG1542G]

22. Succinate:CoA ligase (GDP-forming) (MNXR55927_i), EC 6.2.1.4
   H(+) + CoA + succinate(2-) + GTP ⇌ GDP(2-) + phosphate + succinyl-CoA(5-)  (intracellular)
   Genes: sucC [VNG1541G] or sucD [VNG1542G]

23. Succinate:ubiquinone oxidoreductase (MNXR35686_i), EC 1.3.5.1
   succinate(2-) + Ubiquinone ⇌ Ubiquinol + fumarate(2-)  (intracellular)
   Genes: VNG_RS05100 [VNG1306G] or VNG_RS05105 [VNG1308G] or VNG_RS05110 [VNG1309G] or sdhC [VNG1310G]

24. Isocitrate:NADP+ oxidoreductase (MNXR35657_i), EC 1.1.1.42
   H(+) + oxalatosuccinate(3-) + NADPH ⇌ NADP(+) + isocitrate(3-)  (intracellular)
   Genes: icd [VNG1873G]

25. isocitrate hydro-lyase (cis-aconitate-forming) (MNXR30609_i), EC 4.2.1.3
   H2O + cis-aconitate(3-) ⇌ isocitrate(3-)  (intracellular)
   Genes: VNG_RS10065 [VNG2574G]